Histidine metabolism in Bacteroides fragilis CL03T12C07
Subsystem of 997879.7 (emmamglass/PATHGENN), a genome-scale metabolic model of Bacteroides fragilis CL03T12C07. It holds 16 reactions and 19 genes.
The model file names no subsystems; reactions are grouped by the subsystem or pathway that their identifiers have in BiGG, VMH, KEGG or MetaCyc, so a group may be only a fragment of its pathway.
The model names genes by KEGG entries, such as sld:T261_0279. These are probably homologs, not this organism's own genes.

- Imidazole acetaldehyde + H2O + NAD <-> 4-Imidazoleacetate + NADH + 2 H+ in the cytosol. Imidazole acetaldehyde:NAD+ oxidoreductase (EC 1.2.1.3), encoded by sld:T261_0279.
- 4-Imidazolone-5-propanoate + H2O -> N-Formimino-L-glutamate in the cytosol. 4-imidazolone-5-propanoate amidohydrolase (EC 3.5.2.7), encoded by bfg:BF638R_4005.
- 5-Formiminotetrahydrofolate + L-Glutamate <-> Tetrahydrofolate + N-Formimino-L-glutamate in the cytosol. 5-Formiminotetrahydrofolate:L-glutamate N-formiminotransferase (EC 2.1.2.5), encoded by mgin:FRZ54_10445 or bfr:BF4147.
- ATP + PRPP -> Phosphoribosyl-ATP + PPi + H+ in the cytosol. Phosphoribosyladenosine Triphosphate:Pyrophosphate Phosphoribosyltransferase (EC 2.4.2.17), encoded by bfr:BF3190.
- H2O + Phosphoribosyl-ATP -> Phosphoribosyl-AMP + PPi + 2 H+ in the cytosol. Phosphoribosyl-Atp Pyrophosphatase (EC 3.6.1.31), encoded by bfr:BF3052.
- H2O + Phosphoribosyl-AMP <-> phosphoribosylformiminoaicar-phosphate in the cytosol. 1-(5-phospho-D-ribosyl)-AMP 1,6-hydrolase (EC 3.5.4.19), encoded by bfr:BF3052.
- phosphoribosylformiminoaicar-phosphate <-> phosphoribulosylformimino-AICAR-phosphate in the cytosol. 1-(5-Phosphoribosyl)-5-[(5-Phosphoribosylamino)Methylideneamino]Imidazole-4-Carboxamide Ketol-Isomerase (EC 5.3.1.16), encoded by bfg:BF638R_2898.
- L-Glutamine + phosphoribulosylformimino-AICAR-phosphate -> L-Glutamate + H+ + D-erythro-imidazol-glycerol-phosphate + AICAR in the cytosol. GLUTAMIDOTRANS-RXN (EC 2.4.2.-, 4.1.3.-, 4.3.2.10), encoded by bfg:BF638R_2897 or bfr:BF3055 or rsy:RSUY_05230.
- imidazole acetol-phosphate + L-Glutamate <-> 2-Oxoglutarate + L-histidinol-phosphate in the cytosol. 5-Amino-2-oxopentanoate:2-oxoglutarate aminotransferase (EC 2.6.1.9), encoded by bfr:BF3188.
- L-histidinol-phosphate + H2O -> L-Histidinol + Phosphate in the cytosol. HISTIDPHOS-RXN (EC 3.1.3.15), encoded by bfr:BF0961 or bfr:BF3187 or bfr:BF1583.
- NAD + L-Histidinol <-> NADH + H+ + L-Histidinal in the cytosol. Histidinol dehydrogenase (EC 1.1.1.23), encoded by tpi:TREPR_3204 or bfb:VU15_13630.
- L-Histidinal + H2O + NAD <-> L-Histidine + NADH + 2 H+ in the cytosol. Histidinal dehydrogenase (EC 1.1.1.23), encoded by tpi:TREPR_3204 or bfb:VU15_13630.
- L-Histidine -> Urocanate + NH3 in the cytosol. L-Histidine Ammonia-Lyase (Urocanate-Forming) (EC 4.3.1.3), encoded by bfr:BF4144.
- 4-Imidazolone-5-propanoate <-> Urocanate + H2O in the cytosol. 4,5-Dihydro-4-oxo-5-imidazolepropanoate hydro-lyase (EC 4.2.1.49), encoded by bfs:BF9343_3865.
- H+ + L-Histidine -> Histamine + CO2 in the cytosol. L-Histidine Carboxy-Lyase (Histamine-Forming) (EC 4.1.1.22, 4.1.1.28), encoded by bfr:BF1487.
- D-erythro-imidazol-glycerol-phosphate -> H2O + imidazole acetol-phosphate in the cytosol. D-erythro-1-(Imidazol-4-yl)glycerol 3-phosphate hydro-lyase (EC 4.2.1.19), encoded by bfr:BF3187.